SRR9220722.asm1 (Gibbons-Lab/2021_microbiome_course_data): Fructose and mannose metabolism
Organism: an organism or community that the file does not name
8 reactions and 13 genes.
The model file names no subsystems; reactions are grouped by the subsystem or pathway that their identifiers have in BiGG, VMH, KEGG or MetaCyc, so a group may be only a fragment of its pathway.

1. A6PAG
   ATP + D-Galactose -> ADP + D-Galactose 6-phosphate + H+  (cytosol)
   Genes: k141_63_24

2. CD6P
   CTP + D-Fructose 6-phosphate -> CDP + D-Fructose 1,6-bisphosphate + H+  (cytosol)
   Genes: k141_172_83

3. D Fructose 1 phosphate D glyceraldehyde 3 phosphate lyase, EC 4.1.2.13
   D-Fructose 1-phosphate <-> Dihydroxyacetone phosphate + D-Glyceraldehyde  (cytosol)
   Genes: k141_128_124 or k141_222_156 or k141_96_58
   Rhea 30851, 30852; KEGG R02568; MetaNetX MNXR99460

4. ID6P
   D-Fructose 6-phosphate + ITP -> D-Fructose 1,6-bisphosphate + H+ + IDP  (cytosol)
   Genes: k141_172_83

5. Mannose 1 phosphate guanylyltransferase, EC 2.7.7.13
   GTP + H+ + D-Mannose 1-phosphate -> GDP-D-mannose + Diphosphate  (cytosol)
   Genes: k141_131_29 or k141_187_58 or k141_59_121
   Rhea 15229, 15230; KEGG R00885; MetaNetX MNXR101375

6. L-rhamnose transport via proton symport
   H+ [extracellular space] + L-Rhamnose [extracellular space] -> H+ [cytosol] + L-Rhamnose [cytosol]
   Genes: k141_166_163
   Rhea 29947, 29948; MetaNetX MNXR104041

7. D sorbitol dehydrogenase  D fructose producing, EC 1.1.1.14, 1.1.1.15
   Nicotinamide adenine dinucleotide + D-Sorbitol -> D-Fructose + H+ + Nicotinamide adenine dinucleotide - reduced  (cytosol)
   Genes: k141_127_38 or k141_166_162 or k141_166_164 or k141_96_18
   Rhea 33031, 33032; KEGG R00875; MetaNetX MNXR104283

8. UTP:D-fructose-6-phosphate 1-phosphotransferase EC:2.7.1.11
   D-Fructose 6-phosphate + UTP -> D-Fructose 1,6-bisphosphate + H+ + UDP  (cytosol)
   Genes: k141_172_83
   MetaNetX MNXR105312